# Glycolysis / Gluconeogenesis - Pseudoalteromonas sp. CF6-2
KEGG pathway pscf00010
Organism: Pseudoalteromonas sp. CF6-2 (Prokaryotes > Bacteria > other Gammaproteobacteria > Pseudoalteromonas)
Derived from the reference map by orthology, which does not show that the pathway is active here.
Only part of this genome's gene assignments is listed here.
Class: Metabolism > Carbohydrate metabolism

Glycolysis (Embden-Meyerhof pathway), glucose => pyruvate (module M00001, complete in this genome)
Step 1: alpha-D-Glucose => alpha-D-Glucose 6-phosphate. ATP + alpha-D-Glucose <=> ADP + alpha-D-Glucose 6-phosphate (R01786, EC 2.7.1.2). Catalysed by glucokinase: glk (L3Q70_07515).
Step 2: alpha-D-Glucose 6-phosphate <=> D-Fructose 6-phosphate (R13199, EC 5.3.1.9). Catalysed by glucose-6-phosphate isomerase: pgi (L3Q70_10645).
Step 3: D-Fructose 6-phosphate => D-Fructose 1,6-bisphosphate. Reaction R00756 or R05805.
Step 4: D-Fructose 1,6-bisphosphate <=> Glycerone phosphate + D-Glyceraldehyde 3-phosphate (R01068, EC 4.1.2.13). Catalysed by fructose-bisphosphate aldolase, class II: fba (L3Q70_12985).
Step 5: Glycerone phosphate <=> D-Glyceraldehyde 3-phosphate. D-Glyceraldehyde 3-phosphate <=> Glycerone phosphate (R01015, EC 5.3.1.1). Catalysed by triosephosphate isomerase (TIM): tpiA (L3Q70_05830).
Step 6: D-Glyceraldehyde 3-phosphate <=> 3-Phospho-D-glyceroyl phosphate. Reaction R01061 or R01063.
Step 7: 3-Phospho-D-glyceroyl phosphate <=> 3-Phospho-D-glycerate. Reaction R01512.
Step 8: 3-Phospho-D-glycerate <=> 2-Phospho-D-glycerate. 2-Phospho-D-glycerate <=> 3-Phospho-D-glycerate (R01518, EC 5.4.2.12). Catalysed by 2,3-bisphosphoglycerate-independent phosphoglycerate mutase: gpmM (L3Q70_02560).
Step 9: 2-Phospho-D-glycerate <=> Phosphoenolpyruvate. 2-Phospho-D-glycerate <=> Phosphoenolpyruvate + H2O (R00658, EC 4.2.1.11). Catalysed by enolase 1/2/3: eno (L3Q70_12090).
Step 10: Phosphoenolpyruvate => Pyruvate. ATP + Pyruvate <=> ADP + Phosphoenolpyruvate (R00200, EC 2.7.1.40). Catalysed by pyruvate kinase: pyk (L3Q70_08785).

Pyruvate oxidation, pyruvate => acetyl-CoA (module M00307, complete in this genome)
Step 1: Pyruvate + Thiamin diphosphate => 2-(alpha-Hydroxyethyl)thiamine diphosphate. Pyruvate + Thiamin diphosphate <=> 2-(alpha-Hydroxyethyl)thiamine diphosphate + CO2 (R00014, EC 1.2.4.1). Catalysed by pyruvate dehydrogenase E1 component: aceE (L3Q70_02670).
Step 2: 2-(alpha-Hydroxyethyl)thiamine diphosphate + Enzyme N6-(lipoyl)lysine <=> [Dihydrolipoyllysine-residue acetyltransferase] S-acetyldihydrolipoyllysine + Thiamin diphosphate (R03270, EC 1.2.4.1). Catalysed by pyruvate dehydrogenase E1 component: aceE.
Step 3: [Dihydrolipoyllysine-residue acetyltransferase] S-acetyldihydrolipoyllysine <=> Acetyl-CoA + Enzyme N6-(dihydrolipoyl)lysine. Acetyl-CoA + Enzyme N6-(dihydrolipoyl)lysine <=> CoA + [Dihydrolipoyllysine-residue acetyltransferase] S-acetyldihydrolipoyllysine (R02569, EC 2.3.1.12). Catalysed by pyruvate dehydrogenase E2 component (dihydrolipoyllysine-residue acetyltransferase): aceF (L3Q70_02675).
* Alternative to steps 1-3: Pyruvate => Acetyl-CoA. Pyruvate + CoA + NAD+ <=> Acetyl-CoA + CO2 + NADH + H+ (R00209, EC 1.2.1.104). Catalysed by pyruvate dehydrogenase E1 component: aceE; dihydrolipoyl dehydrogenase: lpdA (L3Q70_02680); pyruvate dehydrogenase E2 component (dihydrolipoyllysine-residue acetyltransferase): aceF.
Step 4: Enzyme N6-(dihydrolipoyl)lysine <=> Enzyme N6-(lipoyl)lysine. Enzyme N6-(dihydrolipoyl)lysine + NAD+ <=> Enzyme N6-(lipoyl)lysine + NADH + H+ (R07618, EC 1.8.1.4). Catalysed by dihydrolipoyl dehydrogenase: lpdA.

Further reactions
* beta-D-Glucose => beta-D-Glucose 6-phosphate. ATP + beta-D-Glucose <=> ADP + beta-D-Glucose 6-phosphate (R01600, EC 2.7.1.2). Catalysed by glucokinase: glk.
* alpha-D-Glucose 6-phosphate <=> beta-D-Glucose 6-phosphate (R02739, EC 5.3.1.9). Catalysed by glucose-6-phosphate isomerase: pgi.
* alpha-D-Glucose 6-phosphate <=> beta-D-Fructose 6-phosphate (R02740, EC 5.3.1.9). Catalysed by glucose-6-phosphate isomerase: pgi.
* Acetate => Acetyl-CoA. ATP + Acetate + CoA <=> AMP + Diphosphate + Acetyl-CoA (R00235, EC 6.2.1.1). Catalysed by acetyl-CoA synthetase: acs (L3Q70_13050).
* Acetaldehyde <=> Acetate. Acetaldehyde + NADP+ + H2O <=> Acetate + NADPH + H+ (R00711, EC 1.2.1.-). Catalysed by aldehyde dehydrogenase: L3Q70_19480.
* Ethanol <=> Acetaldehyde. Ethanol + NAD+ <=> Acetaldehyde + NADH + H+ (R00754, EC 1.1.1.1). Catalysed by alcohol dehydrogenase, propanol-preferring: adhP (L3Q70_18345).
* D-Glucose 1-phosphate <=> alpha-D-Glucose 6-phosphate (R00959, EC 5.4.2.2). Catalysed by phosphoglucomutase: pgm (L3Q70_08700).

Modules complete in this genome
* Glycolysis, core module involving three-carbon compounds (M00002)
* Gluconeogenesis, oxaloacetate => fructose-6P (M00003)
* Glycolysis (Embden-Meyerhof pathway), glucose => pyruvate (M00001)
* Pyruvate oxidation, pyruvate => acetyl-CoA (M00307)
